transport in Arabidopsis thaliana
Subsystem of Arnold2014_fum2_Cold_Loopless_Rmax (HAHerrmann/FluxSamplingCol0Fum2), a genome-scale metabolic model of Arabidopsis thaliana. It holds 124 reactions.

- Sulfate [cytosol] → Sulfate [chloroplast]. SO4 diffusion, no gene assigned. Closed in the default model.
- Nitrite [cytosol] → Nitrite [chloroplast]. NO2 transporter, no gene assigned.
- Orthophosphate [chloroplast] + Adenosine triphosphate [cytosol] + Adenosine diphosphate [chloroplast] → Adenosine triphosphate [chloroplast] + Adenosine diphosphate [cytosol] + Orthophosphate [cytosol]. Nucleotide transporter, no gene assigned.
- Adenosine diphosphate [cytosol] + Adenosine triphosphate [mitochondrion] + Orthophosphate [cytosol] → Orthophosphate [mitochondrion] + Adenosine triphosphate [cytosol] + Adenosine diphosphate [mitochondrion]. ADP/ATP carrier, no gene assigned.
- Adenosine 5-phosphate [chloroplast] → Adenosine 5-phosphate [cytosol]. Brittle1 protein transporter, no gene assigned. Closed in the default model.
- Adenosine 5-phosphate [chloroplast] + Nicotinamide adenine dinucleotide [cytosol] ⇌ Nicotinamide adenine dinucleotide [chloroplast] + Adenosine 5-phosphate [cytosol]. NAD transporter, no gene assigned.
- Adenosine diphosphate [chloroplast] → Adenosine diphosphate [cytosol]. Brittle1 protein transporter, no gene assigned. Closed in the default model.
- Adenosine triphosphate [chloroplast] → Adenosine triphosphate [cytosol]. Brittle1 protein transporter, no gene assigned.
- Nicotinamide adenine dinucleotide [cytosol] + Adenosine diphosphate [chloroplast] ⇌ Adenosine diphosphate [cytosol] + Nicotinamide adenine dinucleotide [chloroplast]. NAD transporter, no gene assigned.
- 3-Phosphoglycerate [chloroplast] + Orthophosphate [cytosol] → Orthophosphate [chloroplast] + 3-Phosphoglycerate [cytosol]. TP/Pi translocator, no gene assigned.
- Glyceraldehyde 3-phosphate [chloroplast] + Orthophosphate [cytosol] → Orthophosphate [chloroplast] + Glyceraldehyde 3-phosphate [cytosol]. TP/Pi translocator, no gene assigned.
- Dihydroxyacetone phosphate [chloroplast] + Orthophosphate [cytosol] → Orthophosphate [chloroplast] + Dihydroxyacetone phosphate [cytosol]. TP/Pi translocator, no gene assigned. Closed in the default model.
- Orthophosphate [chloroplast] + Phosphoenolpyruvate [cytosol] → Orthophosphate [cytosol] + Phosphoenolpyruvate [chloroplast]. PEP/Pi translocator, no gene assigned. Closed in the default model.
- Glycolate [chloroplast] → Glycolate [cytosol]. GCA/GCEA shuffle, no gene assigned. Closed in the default model.
- Glycolate [cytosol] → Glycolate [peroxisome]. GCA diffusion, no gene assigned. Closed in the default model.
- Glycerate [cytosol] → Glycerate [chloroplast]. GCA/GCEA shuffle, no gene assigned. Closed in the default model.
- Orthophosphate [chloroplast] + Glucose 6-phosphate [cytosol] ⇌ Orthophosphate [cytosol] + Glucose 6-phosphate [chloroplast]. G6P exporter, no gene assigned.
- Glucose [chloroplast] → Glucose [cytosol]. Glc transporter, no gene assigned.
- Maltose [chloroplast] → Maltose [cytosol]. Mas exporter, no gene assigned.
- Ribose [cytosol] → Ribose [chloroplast]. Polyol transporter 5, no gene assigned.
- Succinate [cytosol] + Orthophosphate [mitochondrion] → Succinate [mitochondrion] + Orthophosphate [cytosol]. Dicarboxylate carrier, no gene assigned. Closed in the default model.
- Succinate [cytosol] + Isocitrate [mitochondrion] ⇌ Succinate [mitochondrion] + Isocitrate [cytosol]. Di-/ri-carboxylate carrier, no gene assigned.
- Succinate [cytosol] + cis-Aconitate [mitochondrion] ⇌ cis-Aconitate [cytosol] + Succinate [mitochondrion]. Di-/ri-carboxylate carrier, no gene assigned.
- cis-Aconitate [mitochondrion] + alpha-Ketoglutarate, 2-Oxoglutarate [cytosol] ⇌ alpha-Ketoglutarate, 2-Oxoglutarate [mitochondrion] + cis-Aconitate [cytosol]. Di-/ri-carboxylate carrier, no gene assigned.
- cis-Aconitate [mitochondrion] + Malate [cytosol] ⇌ cis-Aconitate [cytosol] + Malate [mitochondrion]. Di-/ri-carboxylate carrier, no gene assigned.
- cis-Aconitate [mitochondrion] + Oxaloacetate [cytosol] ⇌ cis-Aconitate [cytosol] + Oxaloacetate [mitochondrion]. Di-/ri-carboxylate carrier, no gene assigned.
- alpha-Ketoglutarate, 2-Oxoglutarate [cytosol] + Citrate [mitochondrion] → alpha-Ketoglutarate, 2-Oxoglutarate [mitochondrion] + Citrate [cytosol]. Di-/ri-carboxylate carrier, no gene assigned. Closed in the default model.
- alpha-Ketoglutarate, 2-Oxoglutarate [cytosol] + Isocitrate [mitochondrion] → Isocitrate [cytosol] + alpha-Ketoglutarate, 2-Oxoglutarate [mitochondrion]. Di-/ri-carboxylate carrier, no gene assigned. Closed in the default model.
- Citrate [mitochondrion] + Oxaloacetate [cytosol] → Citrate [cytosol] + Oxaloacetate [mitochondrion]. Di-/ri-carboxylate carrier, no gene assigned. Closed in the default model.
- Isocitrate [mitochondrion] + Oxaloacetate [cytosol] → Isocitrate [cytosol] + Oxaloacetate [mitochondrion]. Di-/ri-carboxylate carrier, no gene assigned. Closed in the default model.
- Citrate [mitochondrion] + Succinate [cytosol] → Succinate [mitochondrion] + Citrate [cytosol]. Di-/ri-carboxylate carrier, no gene assigned. Closed in the default model.
- Succinate [cytosol] + Fumarate [mitochondrion] → Succinate [mitochondrion] + Fumarate [cytosol]. SCA/Fum carrier, no gene assigned. Closed in the default model.
- GABA, 4-Aminobutyrate [cytosol] ⇌ GABA, 4-Aminobutyrate [mitochondrion]. B0,+-type amino acid transporter 1, no gene assigned.
- Proline [cytosol] → Proline [mitochondrion]. Pro uniporter, no gene assigned.
- 1-Pyrroline-5-carboxylate [chloroplast] → 1-Pyrroline-5-carboxylate [cytosol]. P5C exporter, no gene assigned.
- 1-Pyrroline-5-carboxylate [mitochondrion] → 1-Pyrroline-5-carboxylate [cytosol]. P5C exporter, no gene assigned.
- Fumarate [chloroplast] → Fumarate [cytosol]. Fum exporter, no gene assigned. Closed in the default model.
- Homocysteine [chloroplast] → Homocysteine [cytosol]. H-Cys exporter, no gene assigned.
- Orotate [mitochondrion] → Orotate [cytosol]. orO exporter, no gene assigned. Closed in the default model.
- Dihydroorotate [chloroplast] → Dihydroorotate [cytosol]. DHO shuffle, no gene assigned. Closed in the default model.
- Dihydroorotate [cytosol] → Dihydroorotate [mitochondrion]. DHO shuffle, no gene assigned. Closed in the default model.
- O2, oxygen [cytosol] ⇌ O2, oxygen [chloroplast]. O2 diffusion, no gene assigned.
- O2, oxygen [cytosol] ⇌ O2, oxygen [mitochondrion]. O2 diffusion, no gene assigned.
- O2, oxygen [cytosol] → O2, oxygen [peroxisome]. O2 diffusion, no gene assigned. Closed in the default model.
- CO2, carbon dioxide [cytosol] ⇌ CO2, carbon dioxide [chloroplast]. CO2 diffusion, no gene assigned.
- CO2, carbon dioxide [cytosol] ⇌ CO2, carbon dioxide [mitochondrion]. CO2 diffusion, no gene assigned.
- H2O, water [cytosol] ⇌ H2O, water [chloroplast]. H2O diffusion, no gene assigned.
- H2O, water [cytosol] ⇌ H2O, water [mitochondrion]. H2O diffusion, no gene assigned.
- H2O, water [cytosol] → H2O, water [peroxisome]. H2O diffusion, no gene assigned. Closed in the default model.
- H+, proton [cytosol] → H+, proton [peroxisome]. Proton diffusion, no gene assigned. Closed in the default model.
- Ammonia [cytosol] ⇌ Ammonia [chloroplast]. NH4 diffusion, no gene assigned.
- Ammonia [cytosol] ⇌ Ammonia [mitochondrion]. NH4 diffusion, no gene assigned.
- Hydrogen sulfide [cytosol] ⇌ Hydrogen sulfide [chloroplast]. H2S diffusion, no gene assigned.
- Hydrogen sulfide [cytosol] ⇌ Hydrogen sulfide [mitochondrion]. H2S diffusion, no gene assigned.
- Acetate [cytosol] ⇌ Acetate [chloroplast]. AC diffusion, no gene assigned.
- Acetate [cytosol] ⇌ Acetate [mitochondrion]. AC diffusion, no gene assigned.
- Pyruvate [cytosol] ⇌ Pyruvate [chloroplast]. Pyr diffusion, no gene assigned.
- Pyruvate [cytosol] → Pyruvate [mitochondrion]. Pyr diffusion, no gene assigned.
- Pyruvate [cytosol] ⇌ Pyruvate [peroxisome]. Pyr diffusion, no gene assigned.
- Glycerate [cytosol] → Glycerate [peroxisome]. GCEA diffusion, no gene assigned. Closed in the default model.
- Oxaloacetate [cytosol] → Oxaloacetate [peroxisome]. OAA diffusion, no gene assigned. Closed in the default model.
- alpha-Ketoglutarate, 2-Oxoglutarate [cytosol] ⇌ alpha-Ketoglutarate, 2-Oxoglutarate [peroxisome]. KG diffusion, no gene assigned.
- Asparagine [cytosol] → H+, proton [peroxisome] + Asparagine [peroxisome]. Asn diffusion, no gene assigned. Closed in the default model.
- Aspartate [cytosol] → Aspartate [peroxisome]. Asp diffusion, no gene assigned. Closed in the default model.
- Cysteine [cytosol] → Cysteine [peroxisome]. Cys diffusion, no gene assigned. Closed in the default model.
- Glutamine [cytosol] → H+, proton [peroxisome] + Glutamine [peroxisome]. Gln diffusion, no gene assigned. Closed in the default model.
- Glycine [cytosol] → Glycine [peroxisome]. Gly diffusion, no gene assigned. Closed in the default model.
- Methionine [cytosol] → Methionine [peroxisome]. Met diffusion, no gene assigned. Closed in the default model.
- Proline [cytosol] → Proline [peroxisome]. Pro diffusion, no gene assigned. Closed in the default model.
- Alanine [chloroplast] → Alanine [cytosol]. Ala exporter, no gene assigned.
- Alanine [cytosol] ⇌ Alanine [mitochondrion]. B0,+-type amino acid transporter 1, no gene assigned.
- Alanine [cytosol] ⇌ Alanine [peroxisome]. Ala diffusion, no gene assigned.
- Arginine [chloroplast] → Arginine [cytosol]. Arg exporter, no gene assigned. Closed in the default model.
- Arginine [cytosol] ⇌ Arginine [mitochondrion]. B0,+-type amino acid transporter 1, no gene assigned.
- Arginine [cytosol] + Histidine [mitochondrion] → Arginine [mitochondrion] + Histidine [cytosol]. Basic amino acid carriers, no gene assigned. Closed in the default model.
- Histidine [cytosol] → Histidine [peroxisome]. His diffusion, no gene assigned. Closed in the default model.
- Histidine [cytosol] → Histidine [mitochondrion]. His importer, no gene assigned. Closed in the default model.
- Arginine [cytosol] + Lysine [mitochondrion] → Lysine [cytosol] + Arginine [mitochondrion]. Basic amino acid carriers, no gene assigned. Closed in the default model.
- Lysine [cytosol] → Lysine [mitochondrion]. B0,+-type amino acid transporter 1, no gene assigned. Closed in the default model.
- Lysine [cytosol] → Lysine [peroxisome]. Lys diffusion, no gene assigned. Closed in the default model.
- Arginine [cytosol] → Arginine [peroxisome]. Arg diffusion, no gene assigned. Closed in the default model.
- Asparagine [cytosol] → Asparagine [chloroplast] + H+, proton [chloroplast]. Asn importer, no gene assigned.
- H+, proton [chloroplast] + 5-Phosphoribosyl 1-pyrophosphate [chloroplast] → 5-Phosphoribosyl 1-pyrophosphate [cytosol]. PRPP exporter, no gene assigned.
- Asparagine [cytosol] → Asparagine [mitochondrion]. Asn importer, no gene assigned. Closed in the default model.
- Histidine [chloroplast] → Histidine [cytosol]. His exporter, no gene assigned. Closed in the default model.
- Isoleucine [chloroplast] → Isoleucine [cytosol]. Ile exporter, no gene assigned. Closed in the default model.
- Isoleucine [cytosol] → Isoleucine [peroxisome]. Ile diffusion, no gene assigned. Closed in the default model.
- Isoleucine [cytosol] → Isoleucine [mitochondrion]. Ile importer, no gene assigned. Closed in the default model.
- Leucine [chloroplast] → Leucine [cytosol]. Leu exporter, no gene assigned. Closed in the default model.
- Leucine [cytosol] → Leucine [peroxisome]. Leu diffusion, no gene assigned. Closed in the default model.
- Leucine [cytosol] → Leucine [mitochondrion]. Leu importer, no gene assigned. Closed in the default model.
- Lysine [chloroplast] → Lysine [cytosol]. Lys exporter, no gene assigned. Closed in the default model.
- Methionine [cytosol] → Methionine [chloroplast]. Met importer, no gene assigned. Closed in the default model.
- Methionine [cytosol] → Methionine [mitochondrion]. Met importer, no gene assigned. Closed in the default model.
- Phenylalanine [chloroplast] → Phenylalanine [cytosol]. Phe exporter, no gene assigned. Closed in the default model.
- Phenylalanine [cytosol] → Phenylalanine [peroxisome]. Phe diffusion, no gene assigned. Closed in the default model.
- Phenylalanine [cytosol] → Phenylalanine [mitochondrion]. Phe importer, no gene assigned. Closed in the default model.
- Proline [cytosol] → Proline [chloroplast]. Pro importer, no gene assigned. Closed in the default model.
- Serine [chloroplast] → Serine [cytosol]. Ser exporter, no gene assigned. Closed in the default model.
- Serine [cytosol] → Serine [peroxisome]. Ser diffusion, no gene assigned. Closed in the default model.
- Serine [cytosol] → Serine [mitochondrion]. Ser importer, no gene assigned.
- Serine [mitochondrion] + Glycine [cytosol] → Glycine [mitochondrion] + Serine [cytosol]. Gly/Ser shuffle, no gene assigned. Closed in the default model.
- Threonine [chloroplast] → Threonine [cytosol]. Thr exporter, no gene assigned.
- Threonine [cytosol] → Threonine [peroxisome]. Thr diffusion, no gene assigned. Closed in the default model.
- Threonine [cytosol] → Threonine [mitochondrion]. Thr importer, no gene assigned. Closed in the default model.
- Tryptophan [chloroplast] → Tryptophan [cytosol]. Trp exporter, no gene assigned. Closed in the default model.
- Tryptophan [cytosol] → Tryptophan [peroxisome]. Trp diffusion, no gene assigned. Closed in the default model.
- Tryptophan [cytosol] → Tryptophan [mitochondrion]. Trp importer, no gene assigned. Closed in the default model.
- Tyrosine [chloroplast] → Tyrosine [cytosol]. Tyr exporter, no gene assigned. Closed in the default model.
- Tyrosine [cytosol] → Tyrosine [peroxisome]. Tyr diffusion, no gene assigned. Closed in the default model.
- Tyrosine [cytosol] → Tyrosine [mitochondrion]. Tyr importer, no gene assigned. Closed in the default model.
- Valine [chloroplast] → Valine [cytosol]. Val exporter, no gene assigned. Closed in the default model.
- Valine [cytosol] → Valine [peroxisome]. Val diffusion, no gene assigned. Closed in the default model.
- Valine [cytosol] → Valine [mitochondrion]. Val importer, no gene assigned. Closed in the default model.
- Orthophosphate [mitochondrion] + Malate [cytosol] → Orthophosphate [cytosol] + Malate [mitochondrion]. Dicarboxylate carrier, no gene assigned. Closed in the default model.
- alpha-Ketoglutarate, 2-Oxoglutarate [cytosol] + Malate [chloroplast] → Malate [cytosol] + alpha-Ketoglutarate, 2-Oxoglutarate [chloroplast]. Dicarboxylate transporter, no gene assigned. Closed in the default model.
- Glutamate [chloroplast] + Malate [cytosol] → Glutamate [cytosol] + Malate [chloroplast]. Dicarboxylate transporter, no gene assigned. Closed in the default model.
- Glutamate [cytosol] ⇌ Glutamate [mitochondrion]. B0,+-type amino acid transporter 1, no gene assigned.
- Proline [cytosol] + Glutamate [mitochondrion] → Proline [mitochondrion] + Glutamate [cytosol]. Pro/Glu antiporter, no gene assigned. Closed in the default model.
- Glutamate [cytosol] ⇌ Glutamate [peroxisome]. Glu diffusion, no gene assigned.
- Glutamate [cytosol] → Glutamate [chloroplast]. Glu importer, no gene assigned.
- Citrate [mitochondrion] + Malate [cytosol] → Malate [mitochondrion] + Citrate [cytosol]. Di-/ri-carboxylate carrier, no gene assigned. Closed in the default model.
- Malate [cytosol] + Isocitrate [mitochondrion] → Isocitrate [cytosol] + Malate [mitochondrion]. Di-/ri-carboxylate carrier, no gene assigned. Closed in the default model.
- Malate [cytosol] → Malate [peroxisome]. Mal diffusion, no gene assigned. Closed in the default model.